Cardiolipin Biosynthesis CL(22:5(7Z,10Z,13Z,16Z,19Z)/16:1(9Z)/16:0/22:5(7Z,10Z,13Z,16Z,19Z)) (SMP0317000)

Organism: Mus musculus
Category: Metabolite Pathway / Metabolic

Description:
Cardiolipin (CL) is an important component of the inner mitochondrial membrane where it constitutes about 20% of the total lipid composition. It is essential for the optimal function of numerous enzymes that are involved in mitochondrial energy metabolism (Wikipedia). Cardiolipin biosynthesis occurs mainly in the mitochondria, but there also exists an alternative synthesis route for CDP-diacylglycerol that takes place in the endoplasmic reticulum. This second route may supplement this pathway. All membrane-localized enzymes are coloured dark green in the image. First, dihydroxyacetone phosphate (or glycerone phosphate) from glycolysis is used by the cytosolic enzyme glycerol-3-phosphate dehydrogenase [NAD(+)] to synthesize sn-glycerol 3-phosphate. Second, the mitochondrial outer membrane enzyme glycerol-3-phosphate acyltransferase esterifies an acyl-group to the sn-1 position of sn-glycerol 3-phosphate to form 1-acyl-sn-glycerol 3-phosphate (lysophosphatidic acid or LPA). Third, the enzyme 1-acyl-sn-glycerol-3-phosphate acyltransferase converts LPA into phosphatidic acid (PA or 1,2-diacyl-sn-glycerol 3-phosphate) by esterifying an acyl-group to the sn-2 position of the glycerol backbone. PA is then transferred to the inner mitochondrial membrane to continue cardiolipin synthesis. Fourth, magnesium-dependent phosphatidate cytidylyltransferase catalyzes the conversion of PA into CDP-diacylglycerol. Fifth, CDP-diacylglycerol--glycerol-3-phosphate 3-phosphatidyltransferase synthesizes phosphatidylglycerophosphate (PGP). Sixth, phosphatidylglycerophosphatase and protein-tyrosine phosphatase dephosphorylates PGP to form phosphatidylglycerol (PG). Last, cardiolipin synthase catalyzes the synthesis of cardiolipin by transferring a phosphatidyl group from a second CDP-diacylglycerol to PG. It requires a divalent metal cation cofactor.

References:
PMID 3027100, PMID 3755721, PMID 3015943, PMID 1721057, PMID 16682971, PMID 16141072